One subsystem of Path2Models BMID000000140228, a genome-scale metabolic model of Francisella tularensis subsp. holarctica (strain LVS): 19 reactions and 6 genes.
The model assigns no subsystems; reactions are grouped by the KEGG pathway of their KEGG reaction, so a group may be only a fragment of its pathway. Arrows are two-way because the pipeline did not curate directions.

- H(+) + NADH(2-) + folate <=> dihydrofolate(2-) + NAD(+) in the intracellular. dihydrofolate:NAD+ oxidoreductase (EC 1.5.1.3), encoded by FTL_0223.
- H(+) + NADH(2-) + dihydrofolate(2-) <=> (6S)-5,6,7,8-tetrahydrofolate + NAD(+) in the intracellular. 5,6,7,8-tetrahydrofolate:NAD+ oxidoreductase (EC 1.5.1.3), encoded by FTL_0223.
- 2 H(+) + 2 NADH(2-) + folate <=> (6S)-5,6,7,8-tetrahydrofolate + 2 NAD(+) in the intracellular. 5,6,7,8-tetrahydrofolate:NAD+ oxidoreductase (EC 1.5.1.3), encoded by FTL_0223.
- H(+) + dihydrofolate(2-) + NADPH <=> NADP(+) + (6S)-5,6,7,8-tetrahydrofolate in the intracellular. 5,6,7,8-tetrahydrofolate:NADP+ oxidoreductase (EC 1.5.1.3), encoded by FTL_0223.
- H(+) + NADPH + folate <=> dihydrofolate(2-) + NADP(+) in the intracellular. dihydrofolate:NADP+ oxidoreductase (EC 1.5.1.3), encoded by FTL_0223.
- H(+) + dihydrofolate(2-) + ADP + phosphate <=> ATP + L-glutamate + 7,8-dihydropteroate in the intracellular. 7,8-dihydropteroate:L-glutamate ligase (ADP-forming) (EC 6.3.2.12, 6.3.2.17), encoded by FTL_1308.
- 2-Amino-4-hydroxy-6-hydroxymethyl-7,8-dihydropteridine diphosphate + 4-aminobenzoate <=> diphosphate(3-) + 7,8-dihydropteroate in the intracellular. 2-amino-4-hydroxy-6-hydroxymethyl-7,8-dihydropteridine-diphosphate:4-aminobenzoate 2-amino-4-hydroxydihydropteridine-6-methenyltransferase (EC 2.5.1.15), encoded by FTL_1265.
- H2O + 7,8-dihydropteroate <=> 4-aminobenzoate + 2-amino-6-(hydroxymethyl)-7,8-dihydropteridin-4-ol in the intracellular. 2-amino-4-hydroxy-6-hydroxymethyl-7,8-dihydropteridine:4-aminobenzoate 2-amino-4-hydroxydihydropteridine-6-methenyltransferase (EC 2.5.1.15), encoded by FTL_1265.
- H(+) + 2-Amino-4-hydroxy-6-hydroxymethyl-7,8-dihydropteridine diphosphate + AMP <=> ATP + 2-amino-6-(hydroxymethyl)-7,8-dihydropteridin-4-ol in the intracellular. ATP:2-amino-4-hydroxy-6-hydroxymethyl-7,8-dihydropteridine 6'-pyrophosphotransferase (EC 2.7.6.3), encoded by FTL_1265.
- 7,8-dihydroneopterin <=> glycolaldehyde + 2-amino-6-(hydroxymethyl)-7,8-dihydropteridin-4-ol in the intracellular. 2-amino-4-hydroxy-6-(D-erythro-1,2,3-trihydroxypropyl)-7,8-dihydropteridine glycolaldehyde-lyase (EC 4.1.2.25), encoded by FTL_1264.
- H(+) + pyruvate + 4-aminobenzoate <=> 4-amino-4-deoxychorismate(1-) in the intracellular. 4-amino-4-deoxychorismate pyruvate-lyase (EC 4.1.3.38), encoded by FTL_1262.
- chorismate(2-) + L-glutamine zwitterion <=> 4-amino-4-deoxychorismate(1-) + L-glutamate in the intracellular. chorismate:L-glutamine aminotransferase (EC 2.6.1.85), encoded by FTL_1262.
- Tetrahydrofolyl-[Glu](n) + ATP + L-glutamate <=> Tetrahydrofolyl-[Glu](n) + ADP + phosphate in the intracellular. Tetrahydrofolyl-[Glu](n):L-glutamate gamma-ligase (ADP-forming) (EC 6.3.2.17), encoded by FTL_1308.
- ATP + (6S)-5,6,7,8-tetrahydrofolate + L-glutamate <=> a tetrahydrofolate-glutamate + ADP + phosphate in the intracellular. Tetrahydrofolate:L-glutamate gamma-ligase (ADP-forming) (EC 6.3.2.17), encoded by FTL_1308.
- 2 H(+) + 2 NADPH + folate <=> 2 NADP(+) + (6S)-5,6,7,8-tetrahydrofolate in the intracellular. 5,6,7,8-tetrahydrofolate:NADP+ oxidoreductase (EC 1.5.1.3), encoded by FTL_0223.
- H(+) + H2O + 7,8-dihydroneopterin 3'-triphosphate(4-) <=> 2,5-Diamino-6-(5'-triphosphoryl-3',4'-trihydroxy-2'-oxopentyl)- amino-4-oxopyrimidine in the intracellular. 2-Amino-4-hydroxy-6-(erythro-1,2,3-trihydroxypropyl) dihydropteridine triphosphate hydrolase (EC 3.5.4.16), encoded by FTL_1253.
- H(+) + triaminopyrimidine triphosphate <=> 2,5-Diamino-6-(5'-triphosphoryl-3',4'-trihydroxy-2'-oxopentyl)- amino-4-oxopyrimidine in the intracellular. 2,5-Diaminopyrimidine nucleoside triphosphate mutase (EC 3.5.4.16), encoded by FTL_1253.
- H(+) + H2O + GTP <=> Formamidopyrimidine nucleoside triphosphate in the intracellular. GTP 8,9-hydrolase (EC 3.5.4.16), encoded by FTL_1253.
- H2O + Formamidopyrimidine nucleoside triphosphate <=> 2 H(+) + formate + triaminopyrimidine triphosphate in the intracellular. formamidopyrimidine nucleoside triphosphate amidohydrolase (EC 3.5.4.16), encoded by FTL_1253.

Subsystem: Folate biosynthesis